One subsystem of FNEB6-bin-3 (celawson87/reverseEcology), a genome-scale metabolic model of an organism or community that the file does not name: 4 reactions and 4 genes.
The model file names no subsystems; reactions are grouped by the subsystem or pathway that their identifiers have in BiGG, VMH, KEGG or MetaCyc, so a group may be only a fragment of its pathway.

1. hydrogen-peroxide:hydrogen-peroxide oxidoreductase, EC 1.11.1.21, 1.11.1.6
   2 H2O2 -> 2 H2O + O2  (cytosol)
   Genes: FNEB6-bin-3_CDS_2140 or FNEB6-bin-3_CDS_2140

2. 10-Formyltetrahydrofolate amidohydrolase, EC 3.5.1.10
   H2O + 10-Formyltetrahydrofolate -> Formate + H+ + Tetrahydrofolate  (cytosol)
   Genes: FNEB6-bin-3_CDS_2162

3. glycine synthase, EC 1.4.4.2, 1.8.1.4, 2.1.2.10
   NAD + Glycine + Tetrahydrofolate <-> NADH + CO2 + NH3 + 5-10-Methylenetetrahydrofolate  (cytosol)
   Genes: FNEB6-bin-3_CDS_1611

4. 2 oxoglutarate glyoxylate succinaldehydetransferase decarboxylating, EC 2.2.1.5
   CO2 + 2-Hydroxy-3-oxoadipate <-> 2-Oxoglutarate + Glyoxalate + H+  (cytosol)
   Genes: FNEB6-bin-3_CDS_2437

Subsystem: Glyoxylate and dicarboxylate metabolism